One subsystem of 445971.6 (emmamglass/ProbioticsAndWomensHealth), a genome-scale metabolic model of Anaerofustis stercorihominis DSM 17244: 15 reactions and 15 genes.
The model file names no subsystems; reactions are grouped by the subsystem or pathway that their identifiers have in BiGG, VMH, KEGG or MetaCyc, so a group may be only a fragment of its pathway.
Gene identifiers with a prefix, such as ruj:E5Z56_02520, appear to be sequence matches in KEGG and can belong to other species.

1. Acetolactate Synthase, EC 2.2.1.6
   2 Pyruvate + H+ → ALCTT + CO2  (cytosol)
   Genes: ruj:E5Z56_02520 or amic:Ami3637_06990 or amij:EQM06_00395

2. 2,3-Dihydroxy-3-Methylbutanoate:Nadp+ Oxidoreductase (Isomerizing), EC 1.1.1.86
   NADPH + H+ + ALCTT ⇌ NADP + 2,3-Dihydroxy-isovalerate  (cytosol)
   Genes: amic:Ami3637_06985

3. 2,3-Dihydroxy-3-methylbutanoate hydro-lyase, EC 4.2.1.9
   2,3-Dihydroxy-isovalerate → H2O + 3-Methyl-2-oxobutanoate  (cytosol)
   Genes: abut:Ami103574_01495

4. 3-CH3-2-OXOBUTANOATE-OH-CH3-XFER-RXN, EC 2.1.2.11
   H2O + 3-Methyl-2-oxobutanoate + 5-10-Methylenetetrahydrofolate ⇌ Tetrahydrofolate + 2-Dehydropantoate  (cytosol)
   Genes: cchv:BTM20_00115

5. (R)-Pantoate:NADP+ 2-oxidoreductase, EC 1.1.1.169
   Pantoate + NADP ⇌ 2-Dehydropantoate + NADPH + H+  (cytosol)
   Genes: emt:CPZ25_003850 or tde:TDE0353 or lwi:UE46_12005

6. ATP:pantothenate 4'-phosphotransferase, EC 2.7.1.33, 2.7.1.34
   Pantetheine + ATP ⇌ Phosphopantetheine + ADP + H+  (cytosol)
   Genes: awo:Awo_c29800

7. Dephospho-CoA nucleotidohydrolase, EC 3.6.1.9
   H2O + Dephospho-CoA ⇌ AMP + 2 H+ + Phosphopantetheine  (cytosol)
   Genes: pca:Pcar_1432

8. Pantetheine-Phosphate Adenylyltransferase, EC 2.7.7.3
   ATP + Phosphopantetheine → PPi + Dephospho-CoA  (cytosol)
   Genes: txy:Thexy_1373

9. Dephospho-Coa Kinase, EC 2.7.1.24
   Dephospho-CoA + ATP → ADP + CoA + H+  (cytosol)
   Genes: awo:Awo_c21350

10. ATP:pantothenate 4'-phosphotransferase, EC 2.7.1.33
   N-Pantothenoylcysteine + ATP ⇌ (R)-4'-Phosphopantothenoyl-L-cysteine + ADP + H+  (cytosol)
   Genes: awo:Awo_c29800

11. N-[(R)-4'-Phosphopantothenoyl]-L-cysteine carboxy-lyase, EC 4.1.1.36
   (R)-4'-Phosphopantothenoyl-L-cysteine + H+ → CO2 + Phosphopantetheine  (cytosol)
   Genes: ehl:EHLA_0341

12. CoA:apo-[acyl-carrier-protein] pantetheinephosphotransferase, EC 2.7.8.-, 2.7.8.7
   apo-ACP + CoA ⇌ Adenosine 3-5-bisphosphate + ACP  (cytosol)
   Genes: eac:EAL2_c03950

13. ATP:pantothenate 4-phosphotransferase
   PAN [extracellular] + H2O [cytosol] + ATP [cytosol] → ADP [cytosol] + Phosphate [cytosol] + H+ [cytosol] + PAN [cytosol]

14. ATP:pantothenate 4'-phosphotransferase, EC 2.7.1.33
   PAN + ATP ⇌ 4-phosphopantothenate + ADP + H+  (cytosol)
   Genes: awo:Awo_c29800

15. (R)-4'-Phosphopantothenate:L-Cysteine Ligase, EC 6.3.2.5
   4-phosphopantothenate + CTP + L-Cysteine → PPi + CMP + 2 H+ + (R)-4'-Phosphopantothenoyl-L-cysteine  (cytosol)
   Genes: ehl:EHLA_0341

Subsystem: Pantothenate and CoA biosynthesis